De Novo Triacylglycerol Biosynthesis TG(i-21:0/i-17:0/a-21:0) (SMP0041391, PW042295)

Organism: Homo sapiens
Category: Metabolic

Description
A triglyceride (TG, triacylglycerol, TAG, or triacylglyceride) is an ester derived from glycerol and three fatty acids. Triglycerides are the main constituents of body fat in humans and other animals, as well as vegetable fat. They are also present in the blood to enable the bidirectional transference of adipose fat and blood glucose from the liver, and are a major component of human skin oils. (Wikipedia) De novo biosynthesis of triglycerides is also known as the phosphatidic acid pathway, and it is mainly associated with the liver and adipose tissue. All membrane-localized enzymes are coloured dark green in the image. First, dihydroxyacetone phosphate (or glycerone phosphate) from glycolysis is used by the cytosolic enzyme glycerol-3-phosphate dehydrogenase [NAD(+)] to synthesize sn-glycerol 3-phosphate. Second, the mitochondrial outer membrane enzyme glycerol-3-phosphate acyltransferase esterifies an acyl-group to the sn-1 position of sn-glycerol 3-phosphate to form 1-acyl-sn-glycerol 3-phosphate (lysophosphatidic acid or LPA). The next three steps are localized to the endoplasmic reticulum membrane. The enzyme 1-acyl-sn-glycerol-3-phosphate acyltransferase converts LPA into phosphatidic acid (1,2-diacyl-sn-glycerol 3-phosphate) by esterifying an acyl-group to the sn-2 position of the glycerol backbone. Next, magnesium-dependent phosphatidate phosphatase catalyzes the conversion of phosphatidic acid into diacylglycerol. Last, the enzyme diacylglycerol O-acyltransferase synthesizes triacylglycerol from diacylglycerol and a fatty acyl-CoA.

Reactions and transport
1. NADH + Dihydroxyacetone phosphate + Hydrogen Ion => NAD + Glycerol 3-phosphate; catalyst: Glycerol-3-phosphate dehydrogenase [NAD(+)], cytoplasmic (GPD1)
2. Isoheneicosanoyl-CoA + Glycerol 3-phosphate => Coenzyme A + LPA(i-21:0/0:0); catalyst: Glycerol-3-phosphate acyltransferase 1, mitochondrial (GPAM)
3. LPA(i-21:0/0:0) + Isoheptadecanoyl-CoA => Coenzyme A + PA(i-21:0/i-17:0); catalyst: 1-acyl-sn-glycerol-3-phosphate acyltransferase alpha (AGPAT1)
4. Water + PA(i-21:0/i-17:0) => DG(i-21:0/i-17:0/0:0) + Phosphate; catalyst: Phosphatidate phosphatase LPIN1 (LPIN1)
5. DG(i-21:0/i-17:0/0:0) + Anteisoheneicosanoyl-CoA => Coenzyme A + TG(i-21:0/i-17:0/a-21:0); catalyst: Diacylglycerol O-acyltransferase 1 (DGAT1)

Linked pathways
Glycolysis via Dihydroxyacetone phosphate

Proteins
Glycerol-3-phosphate acyltransferase 1, mitochondrial (GPAM, Q9HCL2); Glycerol-3-phosphate dehydrogenase [NAD(+)], cytoplasmic (GPD1, P21695); 1-acyl-sn-glycerol-3-phosphate acyltransferase alpha (AGPAT1, Q99943); Diacylglycerol O-acyltransferase 1 (DGAT1, O75907); Phosphatidate phosphatase LPIN1 (LPIN1, Q14693)

Metabolites
Anteisoheneicosanoyl-CoA; Coenzyme A; DG(i-21:0/i-17:0/0:0); Dihydroxyacetone phosphate; Glycerol 3-phosphate; Hydrogen Ion; Isoheneicosanoyl-CoA; Isoheptadecanoyl-CoA; LPA(i-21:0/0:0); NAD; NADH; PA(i-21:0/i-17:0); Phosphate; TG(i-21:0/i-17:0/a-21:0); Water

References
PMID 18238778, PMID 21873652, PMID 16214399, PMID 8944226, PMID 24549054, PMID 7772607, PMID 14702039, PMID 17974005